palmitate biosynthesis II (type II fatty acid synthase) in an organism or community that the file does not name
Subsystem of filtered-Reactions.tbl (DriesClose/Validation-PaRMMoSaHN), a genome-scale metabolic model of an organism or community that the file does not name. It holds 33 reactions and 6 genes.

1. Butyryl-[acyl-carrier protein]:malonyl-CoA C-acyltransferase(decarboxylating, oxoacyl- and enoyl-reducing), EC 2.3.1.86
   H+ + NADH + But-2-enoyl-[acyl-carrier protein] → NAD + Butyryl-ACP  (cytosol)
   Genes: OCPOBL_03320 or OCPOBL_08960

2. butyryl-[acyl-carrier protein]:malonyl-[acyl-carrier-protein] C-acyltransferase (decarboxylating), EC 2.3.1.179, 2.3.1.41
   H+ + Butyryl-ACP + Malonyl-acyl-carrierprotein- → CO2 + 3-Oxohexanoyl-[acp] + ACP  (cytosol)
   Genes: OCPOBL_03320 or OCPOBL_03330 or OCPOBL_08960 or OCPOBL_12785

3. Tetradecanoyl-[acyl-carrier protein]:malonyl-CoA C-acyltransferase(decarboxylating, oxoacyl- and enoyl-reducing), EC 2.3.1.86
   H+ + NADH + (2E)-Tetradecenoyl-[acp] → NAD + Myristoyl-ACP  (cytosol)
   Genes: OCPOBL_03320 or OCPOBL_08960

4. Tetradecanoyl-[acyl-carrier protein]:malonyl-[acyl-carrier-protein] C-acyltransferase (decarboxylating), EC 2.3.1.179, 2.3.1.41
   H+ + Myristoyl-ACP + Malonyl-acyl-carrierprotein- → CO2 + 3-oxohexadecanoyl-acp + ACP  (cytosol)
   Genes: OCPOBL_03320 or OCPOBL_03330 or OCPOBL_08960 or OCPOBL_12785

5. Dodecanoyl-[acyl-carrier protein]:malonyl-CoA C-acyltransferase(decarboxylating, oxoacyl- and enoyl-reducing), EC 2.3.1.86
   H+ + NADH + (2E)-Dodecenoyl-[acp] → NAD + Dodecanoyl-ACP  (cytosol)
   Genes: OCPOBL_03320 or OCPOBL_08960

6. dodecanoyl-[acyl-carrier-protein]:malonyl-[acyl-carrier-protein] C-acyltransferase (decarboxylating), EC 2.3.1.179, 2.3.1.41
   H+ + Dodecanoyl-ACP + Malonyl-acyl-carrierprotein- → CO2 + 3-oxotetradecanoyl-acp + ACP  (cytosol)
   Genes: OCPOBL_03320 or OCPOBL_03330 or OCPOBL_08960 or OCPOBL_12785

7. Dodecanoyl-[acyl-carrier-protein] hydrolase, EC 3.1.2.21
   H2O + Dodecanoyl-ACP → H+ + ACP + ddca  (cytosol)
   Genes: OCPOBL_17075 or OCPOBL_28505

8. Octanoyl-[acyl-carrier protein]:malonyl-CoA C-acyltransferase(decarboxylating, oxoacyl- and enoyl-reducing), EC 2.3.1.86
   H+ + NADH + (2E)-Octenoyl-[acp] → NAD + Octanoyl-ACP  (cytosol)
   Genes: OCPOBL_03320 or OCPOBL_08960

9. Octanoyl-[acyl-carrier protein]:malonyl-[acyl-carrier-protein] C-acyltransferase (decarboxylating), EC 2.3.1.179, 2.3.1.41
   H+ + Octanoyl-ACP + Malonyl-acyl-carrierprotein- → CO2 + 3-oxodecanoyl-acp + ACP  (cytosol)
   Genes: OCPOBL_03320 or OCPOBL_03330 or OCPOBL_08960 or OCPOBL_12785

10. Hexanoyl-[acyl-carrier protein]:malonyl-CoA C-acyltransferase(decarboxylating, oxoacyl- and enoyl-reducing), EC 2.3.1.86
   H+ + NADH + (2E)-Hexenoyl-[acp] → NAD + Hexanoyl-ACP  (cytosol)
   Genes: OCPOBL_03320 or OCPOBL_08960

11. hexanoyl-[acyl-carrier protein]:malonyl-[acyl-carrier-protein] C-acyltransferase (decarboxylating), EC 2.3.1.179, 2.3.1.41
   H+ + Hexanoyl-ACP + Malonyl-acyl-carrierprotein- → CO2 + 3-oxooctanoyl-acp + ACP  (cytosol)
   Genes: OCPOBL_03320 or OCPOBL_03330 or OCPOBL_08960 or OCPOBL_12785

12. Decanoyl-[acyl-carrier protein]:malonyl-CoA C-acyltransferase(decarboxylating, oxoacyl- and enoyl-reducing), EC 2.3.1.86
   H+ + NADH + (2E)-Decenoyl-[acp] → NAD + Decanoyl-ACP  (cytosol)
   Genes: OCPOBL_03320 or OCPOBL_08960

13. Decanoyl-[acyl-carrier protein]:malonyl-[acyl-carrier-protein] C-acyltransferase (decarboxylating), EC 2.3.1.179, 2.3.1.41
   H+ + Decanoyl-ACP + Malonyl-acyl-carrierprotein- → CO2 + 3-oxododecanoyl-acp + ACP  (cytosol)
   Genes: OCPOBL_03320 or OCPOBL_03330 or OCPOBL_08960 or OCPOBL_12785

14. Hexadecanoyl-[acyl-carrier protein]:malonyl-CoA C-acyltransferase(decarboxylating, oxoacyl- and enoyl-reducing), EC 2.3.1.86
   H+ + NADH + (2E)-Hexadecenoyl-[acp] → NAD + hexadecanoyl-acp  (cytosol)
   Genes: OCPOBL_03320 or OCPOBL_08960

15. acyl-[acyl-carrier-protein]:NAD+ oxidoreductase, EC 1.3.1.9
   H+ + NADH + trans-2,3-Dehydroacyl-[acyl-carrier protein] → NAD + Acyl-[acyl-carrier protein]  (cytosol)

16. rxn07579, EC 1.3.1.9
   H+ + NADH + (2E)-Octadecenoyl-[acp] → NAD + Stearoyl-[acyl-carrier protein]  (cytosol)

17. 3-oxoacyl-[acyl-carrier-protein] synthase (n-C12:1), EC 2.3.1.179, 2.3.1.41
   H+ + Malonyl-acyl-carrierprotein- + cis-dec-3-enoyl-[acyl-carrier protein] → CO2 + ACP + 3-oxo-cis-dodec-5-enoyl-[acyl-carrier protein]  (cytosol)
   Genes: OCPOBL_03330

18. enoyl-[acyl-carrier-protein] reductase (NADH) (n-C12:1), EC 1.3.1.9
   H+ + NADH + trans-3-cis-5-dodecenoyl-[acyl-carrier protein] ⇌ NAD + cis-dodec-5-enoyl-[acyl-carrier protein]  (cytosol)

19. 3-oxoacyl-[acyl-carrier-protein] synthase (n-C14:1), EC 2.3.1.179, 2.3.1.41
   H+ + Malonyl-acyl-carrierprotein- + cis-dodec-5-enoyl-[acyl-carrier protein] → CO2 + ACP + 3-oxo-cis-myristol-7-eoyl-[acyl-carrier protein]  (cytosol)
   Genes: OCPOBL_03330

20. enoyl-[acyl-carrier-protein] reductase (NADH) (n-C14:1), EC 1.3.1.9
   H+ + NADH + trans-3-cis-7-myristoleoyl-[acyl-carrier protein] ⇌ NAD + Tetradecenoyl-ACP  (cytosol)

21. 3-oxoacyl-[acyl-carrier-protein] synthase (n-C16:1), EC 2.3.1.179, 2.3.1.41
   H+ + Malonyl-acyl-carrierprotein- + Tetradecenoyl-ACP → CO2 + ACP + 3-oxo-cis-palm-9-eoyl-[acyl-carrier protein]  (cytosol)
   Genes: OCPOBL_03330

22. trans hexadecenoyl-[acp] reductase, EC 1.3.1.9
   H+ + NADH + (2E)-Hexadecenoyl-[acp] → NAD + Palmitoyl-ACP  (cytosol)

23. 3-oxoacyl-[acyl-carrier-protein] synthase (n-C18:0), EC 2.3.1.179, 2.3.1.41
   H+ + Malonyl-acyl-carrierprotein- + Palmitoyl-ACP → CO2 + ACP + 3-Oxooctadecanoyl-[acyl-carrier protein]  (cytosol)
   Genes: OCPOBL_03330

24. enoyl-[acyl-carrier-protein] reductase (NADH) (n-C16:1), EC 1.3.1.9
   H+ + NADH + trans-3-cis-9-palmitoleoyl-[acyl-carrier protein] ⇌ NAD + Hexadecenoyl-ACP  (cytosol)

25. 3-oxoacyl-[acyl-carrier-protein] synthase (n-C18:1), EC 2.3.1.179, 2.3.1.41
   H+ + Malonyl-acyl-carrierprotein- + Hexadecenoyl-ACP → CO2 + ACP + 3-oxo-cis-vacc-11-enoyl-[acyl-carrier protein]  (cytosol)
   Genes: OCPOBL_03330

26. enoyl-[acyl-carrier-protein] reductase (NADH) (n-C18:1), EC 1.3.1.9
   H+ + NADH + trans-3-cis-11-vacceoyl-[acyl-carrier protein] ⇌ NAD + Octadecenoyl-ACP  (cytosol)

27. b-ketoacyl synthetase (Iso-C14:0), EC 2.3.1.179, 2.3.1.41
   12 H+ + 8 NADPH + 4 Malonyl-acyl-carrierprotein- + Iso-C6:0 ACP → 4 CO2 + 4 H2O + 8 NADP + 4 ACP + Iso-C14:0 ACP  (cytosol)
   Genes: OCPOBL_03330

28. b-ketoacyl synthetase (Iso-C15:0), EC 2.3.1.179, 2.3.1.41
   12 H+ + 8 NADPH + 4 Malonyl-acyl-carrierprotein- + Iso-C7:0 ACP → 4 CO2 + 4 H2O + 8 NADP + 4 ACP + iso-C15:0 ACP  (cytosol)
   Genes: OCPOBL_03330

29. b-ketoacyl synthetase (C15:0), EC 2.3.1.179, 2.3.1.41
   15 H+ + 10 NADPH + 5 Malonyl-acyl-carrierprotein- + Fatty Acid (n-C5:0 ACP) → 5 CO2 + 5 H2O + 10 NADP + 5 ACP + pentadecanoyl-ACP (n-C15:0ACP)  (cytosol)
   Genes: OCPOBL_03330

30. b-ketoacyl synthetase (Iso-C16:0), EC 2.3.1.179, 2.3.1.41
   15 H+ + 10 NADPH + 5 Malonyl-acyl-carrierprotein- + Iso-C6:0 ACP → 5 CO2 + 5 H2O + 10 NADP + 5 ACP + Iso-C16:0 ACP  (cytosol)
   Genes: OCPOBL_03330

31. b-ketoacyl synthetase (C17:0), EC 2.3.1.179, 2.3.1.41
   18 H+ + 12 NADPH + 6 Malonyl-acyl-carrierprotein- + Fatty Acid (n-C5:0 ACP) → 6 CO2 + 6 H2O + 12 NADP + 6 ACP + heptadecanoyl-ACP (n-C17:0ACP)  (cytosol)
   Genes: OCPOBL_03330

32. MALONYL-ACPDECARBOX-RXN, EC 2.3.1.179, 2.3.1.41
   H+ + Malonyl-acyl-carrierprotein- → CO2 + Acetyl-ACP  (cytosol)
   Genes: OCPOBL_03330

33. Acyl-[acyl-carrier-protein]:malonyl-[acyl-carrier-protein] C-acyltransferase (decarboxylating), EC 2.3.1.179, 2.3.1.41
   H+ + Malonyl-acyl-carrierprotein- + Acetyl-ACP → CO2 + Acetoacetyl-ACP + ACP  (cytosol)
   Genes: OCPOBL_03320 or OCPOBL_03330 or OCPOBL_08960 or OCPOBL_12785